# Cardiolipin Biosynthesis CL(10:0/15:1(11Z)/16:1(11Z)/25:0) (SMP0004146, PW004944)

Organism: Saccharomyces cerevisiae
Category: Metabolite Pathway / Metabolic

## Summary
The biosynthesis of cardiolipin (CL) begins in the endoplasmic reticulum. Glycerone phosphate interacts with an NADPH resulting in the release of NADP and glycerol 3-phosphate. Glycerol 3-phosphate reacts with glycerol-3-phosphate O-acyltransferase resulting in the release of 1-acyl-sn-glycerol 3-phosphate (lysophosphatidic acid or LysoPA). The resulting compound reacts with an acyl-CoA via lysophosphatidate acyltransferase, resulting in the release of a phosphatidic acid (PA or 1,2-diacyl-sn-glycerol 3-phosphate). Phosphatidic acid is transported to the mitochondrial outer membrane. Once in, it gets transported into the mitochondrial inner membrane. The phosphatidic acid reacts with cytidine triphosphate through a phosphatidate cytidyltransferase resulting in the release of a CDP-diacylglycerol (CDP-DG). The resulting compound reacts with a glycerol 3-phosphate through a CDP-diacylglycerol-glycerol-3-phosphate 3-phosphatidyltransferase resulting in the release of cytidine monophosphate and phosphatidylglycerophosphate (PGP). PGP reacts with phosphatidylglycerophosphatase GEP4 resulting in the release of phosphatidylglycerol (PG). PG reacts with a CDP-DG through a cardiolipin synthase resulting in the release of CL and cytidine monophosphate. Cardiolipin remodelling begins with the removal of an acyl chain to form 1-monolysocardiolipin (1-MLCL) via the lipase Cld1p. This is followed by the enzyme Taz1p transferring an acyl chain from a phospholipid (e.g. phosphatidylcholine) to reform cardiolipin.

## Steps
1. Hydrogen Ion + Glycerone phosphate + NADPH => NADP + Glycerol 3-phosphate
2. (2E)-Hexadecenoyl-CoA + Glycerol 3-phosphate => Coenzyme A + 1-palmitoylglycerol 3-phosphate; catalyst: Glycerol-3-phosphate O-acyltransferase (GPT2, SCT1)
3. Palmityl-CoA + 1-palmitoylglycerol 3-phosphate => Coenzyme A + PA(10:0/15:1(11Z)); catalyst: oleoyl-CoA: lysophosphatidate acyltransferase (LOA1, ALE1, TGL4, SLC1, TGL5)
4. Transport: PA(10:0/15:1(11Z)) [Mitochondrial Outer Membrane] => PA(10:0/15:1(11Z)) [Inner Membrane]; transporter: Ups1/Mdm35p heterodimer (UPS1, MDM35)
5. Transport: PA(10:0/15:1(11Z)) [Endoplasmic Reticulum] => PA(10:0/15:1(11Z)) [Mitochondrial Outer Membrane]; transporter: ERMES COMPLEX (MMM1, MDM12, MDM10, MDM34)
6. Cytidine triphosphate + Hydrogen Ion + PA(10:0/15:1(11Z)) => Pyrophosphate + CDP-DG(10:0/15:1(11Z)); catalyst: Phosphatidate cytidylyltransferase (CDS1, TAM41); EC 2.7.7.41
7. Glycerol 3-phosphate + CDP-DG(10:0/15:1(11Z)) => Cytidine monophosphate + PGP(16:0/16:0) + Hydrogen Ion; catalyst: CDP-diacylglycerol--glycerol-3-phosphate 3-phosphatidyltransferase (PGS1); EC 2.7.8.5
8. Water + PGP(16:0/16:0) => PG(16:0/16:0) + Phosphate; catalyst: Phosphatidylglycerophosphatase GEP4, mitochondrial (GEP4); EC 3.1.3.27
9. PG(16:0/16:0) + CDP-DG(16:1(11Z)/25:0) => Cytidine monophosphate + CL(10:0/15:1(11Z)/16:1(11Z)/25:0) + Hydrogen Ion; catalyst: Cardiolipin synthase (CMP-forming) (CRD1); EC 2.7.8.41
10. CL(10:0/15:1(11Z)/16:1(11Z)/25:0) => CL(10:0/15:1(11Z)/16:1(11Z)/25:0) (the change is not specified)
11. CL(10:0/15:1(11Z)/16:1(11Z)/25:0) => 1-MLCL(0:0/16:0/16:0/16:0); catalyst: lipase Cldp1 (CENPK1137D_3078)
12. 1-MLCL(0:0/16:0/16:0/16:0) => 2-MLCL(16:0/16:0/16:0/0:0)
13. 2-MLCL(16:0/16:0/16:0/0:0) => 2-MLCL(16:0/16:0/16:0/0:0) (the change is not specified)
14. 2-MLCL(16:0/16:0/16:0/0:0) => CL(10:0/15:1(11Z)/16:1(11Z)/25:0); catalyst: transacylase Taz1p (CENPK1137D_1833)

## Proteins
Glycerol-3-phosphate O-acyltransferase 2 (GPT2, P36148); Glycerol-3-phosphate O-acyltransferase 1 (SCT1, P32784); acyl-CoA:lyso-phospholipid acyltransferase (ALE1, Q08548); Probable 1-acyl-sn-glycerol-3-phosphate acyltransferase (SLC1, P33333); Lipase 4 (TGL4, P36165); Lysophosphatidic acid:oleoyl-CoA acyltransferase 1 (LOA1, Q06508); Lipase 5 (TGL5, Q12043); CDP-diacylglycerol--glycerol-3-phosphate 3-phosphatidyltransferase (PGS1, P25578); Phosphatidate cytidylyltransferase, mitochondrial (TAM41, P53230); Phosphatidylglycerophosphatase GEP4, mitochondrial (GEP4, P38812); Protein UPS1, mitochondrial (UPS1, Q05776); Mitochondrial distribution and morphology protein 34 (MDM34, P53083); Phosphatidate cytidylyltransferase (CDS1, P38221); Mitochondrial distribution and morphology protein 35 (MDM35, O60200); Maintenance of mitochondrial morphology protein 1 (MMM1, P41800); Mitochondrial distribution and morphology protein 10 (MDM10, P18409); Mitochondrial distribution and morphology protein 12 (MDM12, Q92328); Cardiolipin synthase (CMP-forming) (CRD1, Q07560); lipase Cldp1 (CENPK1137D_3078, N1P9W4); transacylase Taz1p (CENPK1137D_1833, N1NWI7)

## Metabolites
(2E)-Hexadecenoyl-CoA; 1-MLCL(0:0/16:0/16:0/16:0); 1-palmitoylglycerol 3-phosphate; 2-MLCL(16:0/16:0/16:0/0:0); CDP-DG(10:0/15:1(11Z)); CDP-DG(16:1(11Z)/25:0); CL(10:0/15:1(11Z)/16:1(11Z)/25:0); Coenzyme A; Cytidine monophosphate; Cytidine triphosphate; Glycerol 3-phosphate; Glycerone phosphate; Hydrogen Ion; NADP; NADPH; PA(10:0/15:1(11Z)); PG(16:0/16:0); PGP(16:0/16:0); Palmityl-CoA; Phosphate; Pyrophosphate; Water

## References
PMID 8196651, PMID 7961476, PMID 15210723, PMID 7476212, PMID 8789261, PMID 9169874, PMID 11544256, PMID 8196765, PMID 24374639, PMID 7608137, PMID 1332308, PMID 8972579, PMID 8203164